A KEGG organism pathway
Organism: Parageobacillus thermoglucosidasius DSM 2542 (Prokaryotes > Bacteria > Bacilli > Parageobacillus)
The steps and any description are KEGG's general ones. This genome's genes are matched to them by orthology.

Reactions
UDP-glucose <=> UDP-glucuronate. UDP-glucose + H2O + 2 NAD+ <=> UDP-glucuronate + 2 NADH + 2 H+ (R00286, EC 1.1.1.22). Catalysed by UDPglucose 6-dehydrogenase: AOT13_04195, AOT13_12460.
Xylitol <=> D-Xylulose. Xylitol + NAD+ <=> D-Xylulose + NADH + H+ (R01896, EC 1.1.1.14). Catalysed by L-iditol 2-dehydrogenase: AOT13_10235, AOT13_10245.
D-Xylulose <=> D-Xylulose 5-phosphate. ATP + D-Xylulose <=> ADP + D-Xylulose 5-phosphate (R01639, EC 2.7.1.17). Catalysed by xylulokinase: AOT13_11575.
D-Glucose 1-phosphate => UDP-glucose. UTP + D-Glucose 1-phosphate <=> Diphosphate + UDP-glucose (R00289, EC 2.7.7.9). Catalysed by UTP--glucose-1-phosphate uridylyltransferase: AOT13_03970.
L-Xylulose <=> L-Xylulose 1-phosphate. ATP + L-Xylulose <=> ADP + L-Xylulose 1-phosphate (R01902, EC 2.7.1.5). Catalysed by rhamnulokinase: AOT13_05105.
L-Xylulose 1-phosphate <=> Glycerone phosphate + Glycolaldehyde (R01785, EC 4.1.2.19). Catalysed by rhamnulose-1-phosphate aldolase: AOT13_05115.
D-Xylose <=> D-Xylulose (R01432, EC 5.3.1.5). Catalysed by xylose isomerase: AOT13_11570.
D-Ribulose 5-phosphate <=> D-Xylulose 5-phosphate (R01529, EC 5.1.3.1). Catalysed by ribulose-phosphate 3-epimerase: AOT13_08875.
D-Ribulose <=> D-Ribulose 5-phosphate. ATP + D-Ribulose <=> ADP + D-Ribulose 5-phosphate (R01526, EC 2.7.1.16). Catalysed by L-ribulokinase: AOT13_11460.
L-Arabinose <=> L-Ribulose (R01761, EC 5.3.1.4). Catalysed by L-arabinose isomerase: AOT13_11465.
L-Ribulose <=> L-Ribulose 5-phosphate. ATP + L-Ribulose <=> ADP + L-Ribulose 5-phosphate (R02439, EC 2.7.1.16). Catalysed by L-ribulokinase: AOT13_11460.
L-Ribulose 5-phosphate <=> D-Xylulose 5-phosphate (R05850, EC 5.1.3.4). Catalysed by L-ribulose-5-phosphate 4-epimerase: araD (AOT13_11455).

Name of this pathway: Pentose and glucuronate interconversions - Parageobacillus thermoglucosidasius DSM 2542
KEGG pathway ptl00040
Class: Metabolism > Carbohydrate metabolism
